One subsystem of Path2Models BMID000000141998, a genome-scale metabolic model of Drosophila melanogaster: 10 reactions and 8 genes.
The model assigns no subsystems; reactions are grouped by the KEGG pathway of their KEGG reaction, so a group may be only a fragment of its pathway. Arrows are two-way because the pipeline did not curate directions.

1. L-Phenylalanine:2-oxoglutarate aminotransferase, EC 2.6.1.1, 2.6.1.24, 2.6.1.42, 2.6.1.5, 2.6.1.57, 2.6.1.58, 2.6.1.60, 2.6.1.7, 2.6.1.9
   2-oxoglutarate + L-phenylalanine ⇌ keto-phenylpyruvate + L-glutamate  (intracellular)
   Genes: Tat or Got2 or Got1 or MetaCyc_FBGN0030558_MONOMER

2. L-phenylalanine:pyruvate aminotransferase, EC 2.6.1.58
   pyruvate + L-phenylalanine ⇌ keto-phenylpyruvate + L-alanine zwitterion  (intracellular)
   Genes: Tat or Got2 or Got1

3. cocaine benzoylhydrolase, EC 3.1.1.1, 3.1.1.84
   H2O + cocaine ⇌ H(+) + benzoate + ecgonine methyl ester  (intracellular)
   Genes: Est-P or alpha-Est2 or Nlg4 or Est-6

4. R08430, EC 2.3.1.-
   CoA + cocaine ⇌ ecgonine methyl ester + benzoyl-CoA  (intracellular)
   Genes: Est-P or alpha-Est2 or Nlg4 or Est-6

5. (S)-2-Amino-6-oxohexanoate hydro-lyase (spontaneous), EC 1.4.1.18
   H(+) + H2O + L-1-piperideine-6-carboxylate ⇌ allysine zwitterion  (intracellular)

6. L-Lysine:NAD+ 6-oxidoreductase (deaminating), EC 1.4.1.18
   H2O + L-lysinium(1+) + NAD(+) ⇌ H(+) + NADH(2-) + NH4(+) + allysine zwitterion  (intracellular)

7. L-lysine:oxygen 2-oxidoreductase (deaminating), EC 1.4.3.14
   H2O + dioxygen + L-lysinium(1+) ⇌ NH4(+) + hydrogen peroxide + 6-amino-2-oxohexanoic acid zwitterion  (intracellular)

8. R04175
   H(+) + H2O + 1-piperideine-2-carboxylate ⇌ 6-amino-2-oxohexanoic acid zwitterion  (intracellular)

9. L-lysine carboxy-lyase (cadaverine-forming), EC 4.1.1.18
   H(+) + L-lysinium(1+) ⇌ CO(2) + cadaverine  (intracellular)

10. L-Pipecolate:NADP+ 2-oxidoreductase, EC 1.5.1.1, 1.5.1.21
   2 H(+) + NADPH + 1-piperideine-2-carboxylate ⇌ NADP(+) + L-pipecolate  (intracellular)

Genes: Tat, Got2, Got1, MetaCyc_FBGN0030558_MONOMER, Est-P, alpha-Est2, Nlg4, Est-6

Subsystem: Tropane, piperidine and pyridine alkaloid biosynthesis